Histidine metabolism in Escherichia coli P0302308 10
Subsystem of AGORA2 Escherichia coli P0302308 10, a genome-scale metabolic model of Escherichia coli P0302308 10, version 2.01. It holds 12 reactions and 9 genes.

1. ATP phosphoribosyltransferase (ATPPRT), EC 2.4.2.17
   ATP + 5-Phospho-alpha-D-ribose 1-diphosphate → Diphosphate + 1-(5-Phosphoribosyl)-ATP  (cytosol)
   Genes: 1116158.3.2196_1.peg

2. phosphoribosyl-ATP pyrophosphatase (PRATPP), EC 3.6.1.31
   H2O + 1-(5-Phosphoribosyl)-ATP → H+ + Diphosphate + 1-(5-Phosphoribosyl)-AMP  (cytosol)
   Genes: 1116158.3.2203_5_4.peg

3. phosphoribosyl-AMP cyclohydrolase (PRAMPC), EC 3.5.4.19
   H2O + 1-(5-Phosphoribosyl)-AMP → 1-(5-Phosphoribosyl)-5-[(5-phosphoribosylamino)methylideneamino]imidazole-4-carboxamide  (cytosol)
   Genes: 1116158.3.2203_5_4.peg

4. 1-(5-phosphoribosyl)-5-[(5-phosphoribosylamino)methylideneamino)imidazole-4-carboxamide isomerase (PRMICI), EC 5.3.1.16
   1-(5-Phosphoribosyl)-5-[(5-phosphoribosylamino)methylideneamino]imidazole-4-carboxamide ⇌ 5-[(5-phospho-1-deoxyribulos-1-ylamino)methylideneamino]-1-(5-phosphoribosyl)imidazole-4-carboxamide  (cytosol)
   Genes: 1116158.3.2201_6.peg

5. Imidazole-glycerol-3-phosphate synthase (IG3PS), EC 2.4.2.-
   L-glutamine + 5-[(5-phospho-1-deoxyribulos-1-ylamino)methylideneamino]-1-(5-phosphoribosyl)imidazole-4-carboxamide → 5-Amino-1-(5-Phospho-D-ribosyl)imidazole-4-carboxamide + D-erythro-1-(Imidazol-4-yl)glycerol 3-phosphate + L-glutamate + H+  (cytosol)
   Genes: 1116158.3.2200_7.peg

6. imidazoleglycerol-phosphate dehydratase (IGPDH), EC 4.2.1.19
   D-erythro-1-(Imidazol-4-yl)glycerol 3-phosphate → H2O + 3-(Imidazol-4-yl)-2-oxopropyl phosphate  (cytosol)
   Genes: 1116158.3.2199_11_8.peg

7. Histidinol-phosphate aminotransferase (EC 2.6.1.9) (HSTPTr)
   2-Oxoglutarate + L-Histidinol phosphate ⇌ L-glutamate + 3-(Imidazol-4-yl)-2-oxopropyl phosphate  (cytosol)
   Genes: 1116158.3.2198_9.peg

8. histidinol-phosphatase (HISTP), EC 3.1.3.15
   H2O + L-Histidinol phosphate → L-Histidinol + phosphate  (cytosol)
   Genes: 1116158.3.2199_11_8.peg

9. histidinol dehydrogenase (HISTD), EC 1.1.1.23
   H2O + L-Histidinol + 2 NAD+ → 3 H+ + L-histidine + 2 NADH  (cytosol)
   Genes: 1116158.3.2197_15.peg

10. L-histidinol:NAD+ oxidoreductase (HISTDOX)
   L-Histidinol + NAD+ ⇌ H+ + L-Histidinal + NADH  (cytosol)
   Genes: ECP030230810_RS13960

11. L-histidinal:NAD+ oxidoreductase (HISTLOX)
   H2O + L-Histidinal + NAD+ → 2 H+ + L-histidine + NADH  (cytosol)
   Genes: ECP030230810_RS13960

12. iad[c] amidohydrolase (INHINDH), EC 3.5.1.4
   H2O + Indole-3-acetamide → indole-3-acetate + Ammonium  (cytosol)
   Genes: ECP030230810_RS23000